Pathway: Lysine degradation - Candidatus Portiera aleyrodidarum MED (Bemisia tabaci)
KEGG pathway paly00310
Organism: Candidatus Portiera aleyrodidarum MED (Bemisia tabaci) (Prokaryotes > Bacteria > other Gammaproteobacteria > Portiera)
Derived from the reference map by orthology, which does not show that the pathway is active here.
Class: Metabolism > Amino acid metabolism

## Reactions
- [Dihydrolipoyllysine-residue succinyltransferase] S-glutaryldihydrolipoyllysine => Glutaryl-CoA. Glutaryl-CoA + Enzyme N6-(dihydrolipoyl)lysine <=> CoA + [Dihydrolipoyllysine-residue succinyltransferase] S-glutaryldihydrolipoyllysine (R02571, EC 2.3.1.61). Catalysed by 2-oxoglutarate dehydrogenase E2 component (dihydrolipoamide succinyltransferase): O3E_00710.
- Enzyme N6-(dihydrolipoyl)lysine => Enzyme N6-(lipoyl)lysine. Enzyme N6-(dihydrolipoyl)lysine + NAD+ <=> Enzyme N6-(lipoyl)lysine + NADH + H+ (R07618, EC 1.8.1.4). Catalysed by dihydrolipoyl dehydrogenase: O3E_00715.
